AGORA2 Lactobacillus iners LEAF 2053A b: Phenylalanine metabolism
Organism: Lactobacillus iners LEAF 2053A b
3 reactions and 2 genes.
Reactions are grouped by the subsystem they have in other AGORA2 strains.

1. 3-dehydroquinate dehydratase, irreversible, EC 4.2.1.10
   3-Dehydroquinate => 3-Dehydroshikimate + H2O  (cytoplasm)
   Genes: HMPREF9216_RS01300

2. L-arogenate:2-oxoglutarate aminotransferase, EC 2.6.1.57
   L-Arogenate + Oxaloacetate <=> L-aspartate + Prephenate  (cytoplasm)
   Genes: 879301.3.277_18.peg

3. Phenylalanine Transaminase, EC 2.6.1.1, 2.6.1.42, 2.6.1.5, 2.6.1.57, 2.6.1.58, 2.6.1.9
   2-Oxoglutarate + L-phenylalanine <=> L-glutamate + keto-phenylpyruvate  (cytoplasm)
   Genes: 879301.3.277_18.peg